Stanieria-Cyanosphaera (paromita98/RECONSTRUCTION-OF-GENOME-SCALE-METABOLIC-MODEL): all-trans-farnesol biosynthesis
Organism: Stanieria cyanosphaera
5 reactions and 2 genes.

1. Isopentenyl-diphosphate delta3-delta2-isomerase, EC 5.3.3.2
   Isopentenyldiphosphate <-> DMAPP  (cytosol)
   Genes: NC_019748_1_2074871_2075827

2. Dimethylallyl-diphosphate:isopentenyl-diphosphate, EC 2.5.1.1
   Isopentenyldiphosphate + DMAPP <-> PPi + H+ + Geranyldiphosphate  (cytosol)
   Genes: NC_019748_1_3884174_3885055

3. Geranyl-diphosphate:isopentenyl-diphosphate geranyltrans-transferase, EC 2.5.1.10
   Isopentenyldiphosphate + Geranyldiphosphate -> PPi + H+ + Farnesyldiphosphate  (cytosol)

4. trans,trans-Farnesyl-diphosphate diphosphohydrolase, EC 3.1.7.6
   H2O + Farnesyldiphosphate -> PPi + H+ + 2-trans,6-trans-Farnesol  (cytosol)

5. Isopentenyl phosphate isomerase, EC 5.3.3.2
   Isopentenyl phosphate <-> DMAP  (cytosol)
   Genes: NC_019748_1_2074871_2075827

Genes: NC_019748_1_2074871_2075827, NC_019748_1_3884174_3885055